Cationic antimicrobial peptide (CAMP) resistance - Cronobacter sakazakii Sp291
KEGG pathway csz01503
Organism: Cronobacter sakazakii Sp291 (Prokaryotes > Bacteria > Enterobacteria > Cronobacter)
The steps and any description are KEGG's general ones. This genome's genes are matched to them by orthology.
Class: Human Diseases > Drug resistance: antimicrobial

## Interactions and regulation (reference wiring, genes placed by orthology)
Key: -> activation, -| inhibition, => induced expression, =| repressed expression, --- binding, -+- dissociation, ..> indirect effect, -/- lost interaction, ... state change.
C18G peptide -> CSSP291_10490 [phoQ]
CSSP291_10490 [phoQ] -> CSSP291_10485 [phoP]
CSSP291_10485 [phoP] => pagP
CSSP291_16595 [basS] -> CSSP291_16590 [basR]
CSSP291_16590 [basR] => CSSP291_09555 [eptA]
CSSP291_07710 [sapA] --- CSSP291_07705 [sapB]
CSSP291_07695 [sapD] --- CSSP291_07705 [sapB]
CSSP291_07690 [sapF] --- CSSP291_07700 [sapC]
CSSP291_14550 [cutF] -> cpxA
cpxA -> CSSP291_19105 [cpxR]
CSSP291_19105 [cpxR] => amiC/CSSP291_03995 [amiABC]/CSSP291_00790 [amiABC]; CSSP291_10555 [ldtA_B_C_E]; CSSP291_14705 [degP]; CSSP291_18705 [dsbA]; CSSP291_20130 [PPIA]; CSSP291_08665 [marA]
CSSP291_08665 [marA] => CSSP291_13350 [acrA]; CSSP291_13355 [acrB]; tolC/CSSP291_05320 [tolC]
CSSP291_13350 [acrA] --- CSSP291_13355 [acrB]
the complex of CSSP291_13350 [acrA] + CSSP291_13355 [acrB] --- tolC/CSSP291_05320 [tolC]
CSSP291_14620 [lpxA] -> KDO2-lipid A

## Genes
CSSP291_10490: sensor protein PhoQ [K07637; EC 2.7.13.3]
CSSP291_10485: DNA-binding transcriptional regulator PhoP [K07660]
CSSP291_19410: phosphoethanolamine transferase [K12975; EC 2.7.8.42]
pagP (CSSP291_12755): phospholipid:lipid A palmitoyltransferase [K12973; EC 2.3.1.251]
CSSP291_16595: sensor protein BasS/PmrB [K07643; EC 2.7.13.3]
CSSP291_16590: DNA-binding transcriptional regulator BasR [K07771]
CSSP291_09555: metal dependent hydrolase [K03760; EC 2.7.8.43]
CSSP291_07710: antimicrobial peptide ABC transporter periplasmic binding protein SapA [K19226]
CSSP291_07705: antimicrobial peptide ABC transporter permease SapB [K19227]
CSSP291_07700: antimicrobial peptide ABC transporter permease SapC [K19228]
CSSP291_07695: antimicrobial peptide ABC transporter ATP-binding protein [K19229]
CSSP291_07690: antimicrobial peptide ABC system ATP-binding protein SapF [K19230]
CSSP291_14550: lipoprotein involved with copper homeostasis and adhesion [K06079]
cpxA (CSSP291_19100): two-component sensor protein [K07640; EC 2.7.13.3]
CSSP291_19105: DNA-binding transcriptional regulator CpxR [K07662]
CSSP291_03995: N-acetylmuramoyl-l-alanine amidase I [K01448; EC 3.5.1.28]
CSSP291_00790: N-acetylmuramoyl-l-alanine amidase II [K01448; EC 3.5.1.28]
amiC (CSSP291_02540): N-acetylmuramoyl-L-alanine amidase [K01448; EC 3.5.1.28]
CSSP291_10555: L,D-transpeptidase [K19236]
CSSP291_14705: serine endoprotease [K04771; EC 3.4.21.107]
CSSP291_18705: periplasmic protein disulfide isomerase I [K03673; EC 1.8.4.15]
CSSP291_20130: peptidyl-prolyl cis-trans isomerase A (rotamase A) [K03767; EC 5.2.1.8]
CSSP291_08665: DNA-binding transcriptional activator MarA [K13632]
CSSP291_13350: acriflavine resistance protein A [K03585]
CSSP291_13355: multidrug efflux system protein AcrB [K18138]
tolC (CSSP291_01920): outer membrane channel protein [K12340]
CSSP291_05320: hypothetical protein [K12340]
CSSP291_14620: UDP-N-acetylglucosamine acyltransferase [K00677; EC 2.3.1.129]
